Glycerophospholipid metabolism in Bacillus licheniformis ATCC 14580 (part 2 of 2)
Subsystem of AGORA2 Bacillus licheniformis ATCC 14580, a genome-scale metabolic model of Bacillus licheniformis ATCC 14580, version 2.01. It holds 169 reactions and 27 genes.

88. anteisoheptadecanoyl-phosphatidic acid phosphatase, EC 3.1.3.4
   Water + 1,2-dianteisoheptadecanoyl-sn-glycerol 3-phosphate (14-methyl-hexadecanoyl, anteiso-C17) -> 1,2-Dianteisoheptadecanoyl-sn-glycerol + hydrogenphosphate  (cytosol)

89. anteisoheptadecanoyl-UDP-glucosyltransferase (monoglucosyl)
   1,2-Dianteisoheptadecanoyl-sn-glycerol + UDPglucose <-> proton + Monoglucosyl-1,2 dianteisoheptadecanoylglycerol + UDP  (cytosol)
   Genes: g.649.peg.2178

90. anteisoheptadecanoyl-UDP-glucosyltransferase (diglucosyl)
   Monoglucosyl-1,2 dianteisoheptadecanoylglycerol + UDPglucose <-> Diglucosyl-1,2 dianteisoheptadecanoylglycerol + proton + UDP  (cytosol)
   Genes: g.649.peg.2178

91. isotetradecanoyl-glycerol-3-phosphate O-acyltransferase, EC 2.3.1.15
   Glycerol 3-phosphate + proton + fa1coa,Iso-C14:0 CoA Isotetradecanoyl-CoA -> 1-isotetradecanoyl-sn-glycerol 3-phosphate (12-methyl-tridecanoyl, iso-C14) + Coenzyme A  (cytosol)
   Genes: g.649.peg.4 and g.649.peg.1999

92. isotetradecanoyl-1-acylglycerol-3-phosphate O-acyltransferase, EC 2.3.1.51
   1-isotetradecanoyl-sn-glycerol 3-phosphate (12-methyl-tridecanoyl, iso-C14) + fa1coa,Iso-C14:0 CoA Isotetradecanoyl-CoA -> Coenzyme A + proton + 1,2-diisotetradecanoyl-sn-glycerol 3-phosphate (12-methyl-tridecanoyl, iso-C14)  (cytosol)
   Genes: g.649.peg.62

93. isotetradecanoyl-phosphatidate cytidylyltransferase, EC 2.7.7.41
   CTP + proton + 1,2-diisotetradecanoyl-sn-glycerol 3-phosphate (12-methyl-tridecanoyl, iso-C14) -> CDP-1,2-diisotetradecanoylglycerol (12-methyl-tridecanoyl, iso-C14) + Diphosphate  (cytosol)
   Genes: g.649.peg.828

94. isotetradecanoyl-CDPdiacylglycerolsn-glycerol-3-phosphate 3-phosphatidyltransferase, EC 2.7.8.5
   CDP-1,2-diisotetradecanoylglycerol (12-methyl-tridecanoyl, iso-C14) + Glycerol 3-phosphate -> CMP + proton + Phosphatidylglycerophosphate (12-methyltridecanoyl, iso-C14)  (cytosol)
   Genes: g.649.peg.1745

95. isotetradecanoyl-CDPdiacylglycerol-serine O-phosphatidyltransferase, EC 2.7.8.8
   CDP-1,2-diisotetradecanoylglycerol (12-methyl-tridecanoyl, iso-C14) + L-serine -> CMP + proton + Phosphatidylserine (12-methyl-tridecanoyl, iso-C14)  (cytosol)
   Genes: g.649.peg.2110

96. isotetradecanoyl-phosphatidylserine decarboxylase, EC 4.1.1.65
   proton + Phosphatidylserine (12-methyl-tridecanoyl, iso-C14) -> Carbon dioxide + Phosphatidylethanolamine (12-methyl-tridecanoyl, iso-C14)  (cytosol)
   Genes: g.649.peg.2290

97. isopentadecanoyl-glycerol-3-phosphate O-acyltransferase, EC 2.3.1.15
   Glycerol 3-phosphate + proton + fa3coa,Iso-C15:0 CoA Isopentadecanoyl-CoA -> 1-isopentadecanoyl-sn-glycerol 3-phosphate (13-methyl-tetradecanoyl, iso-C15) + Coenzyme A  (cytosol)
   Genes: g.649.peg.1999 and g.649.peg.4

98. isopentadecanoyl-1-acylglycerol-3-phosphate O-acyltransferase, EC 2.3.1.51
   1-isopentadecanoyl-sn-glycerol 3-phosphate (13-methyl-tetradecanoyl, iso-C15) + fa3coa,Iso-C15:0 CoA Isopentadecanoyl-CoA -> Coenzyme A + proton + 1,2-diisopentadecanoyl-sn-glycerol 3-phosphate (13-methyl-tetradecanoyl, iso-C15)  (cytosol)
   Genes: g.649.peg.62

99. isopentadecanoyl-phosphatidate cytidylyltransferase, EC 2.7.7.41
   CTP + proton + 1,2-diisopentadecanoyl-sn-glycerol 3-phosphate (13-methyl-tetradecanoyl, iso-C15) -> CDP-1,2-diisopentadecanoylglycerol (13-methyl-tetradecanoyl, iso-C15) + Diphosphate  (cytosol)
   Genes: g.649.peg.828

100. isopentadecanoyl-CDPdiacylglycerolsn-glycerol-3-phosphate 3-phosphatidyltransferase, EC 2.7.8.5
   CDP-1,2-diisopentadecanoylglycerol (13-methyl-tetradecanoyl, iso-C15) + Glycerol 3-phosphate -> CMP + proton + Phosphatidylglycerophosphate (13-methyltetradecanoyl, iso-C15)  (cytosol)
   Genes: g.649.peg.1745

101. isopentadecanoyl-CDPdiacylglycerol-serine O-phosphatidyltransferase, EC 2.7.8.8
   CDP-1,2-diisopentadecanoylglycerol (13-methyl-tetradecanoyl, iso-C15) + L-serine -> CMP + proton + Phosphatidylserine (13-methyl-tetradecanoyl, iso-C15)  (cytosol)
   Genes: g.649.peg.2110

102. isopentadecanoyl-phosphatidylserine decarboxylase, EC 4.1.1.65
   proton + Phosphatidylserine (13-methyl-tetradecanoyl, iso-C15) -> Carbon dioxide + Phosphatidylethanolamine (13-methyl-tetradecanoyl, iso-C15)  (cytosol)
   Genes: g.649.peg.2290

103. isohexadecanoyl-glycerol-3-phosphate O-acyltransferase, EC 2.3.1.15
   Glycerol 3-phosphate + proton + fa6coa,Iso-C16:0 CoA Isohexadecanoyl-CoA -> 1-isohexadecanoyl-sn-glycerol 3-phosphate (14-methyl-pentadecanoyl, iso-C16) + Coenzyme A  (cytosol)
   Genes: g.649.peg.4 and g.649.peg.1999

104. isohexadecanoyl-1-acylglycerol-3-phosphate O-acyltransferase, EC 2.3.1.51
   1-isohexadecanoyl-sn-glycerol 3-phosphate (14-methyl-pentadecanoyl, iso-C16) + fa6coa,Iso-C16:0 CoA Isohexadecanoyl-CoA -> Coenzyme A + proton + 1,2-diisohexadecanoyl-sn-glycerol 3-phosphate (14-methyl-pentadecanoyl, iso-C16)  (cytosol)
   Genes: g.649.peg.62

105. isohexadecanoyl-phosphatidate cytidylyltransferase, EC 2.7.7.41
   CTP + proton + 1,2-diisohexadecanoyl-sn-glycerol 3-phosphate (14-methyl-pentadecanoyl, iso-C16) -> CDP-1,2-diisohexadecanoylglycerol (14-methyl-pentadecanoyl, iso-C16) + Diphosphate  (cytosol)
   Genes: g.649.peg.828

106. isohexadecanoyl-CDPdiacylglycerolsn-glycerol-3-phosphate 3-phosphatidyltransferase, EC 2.7.8.5
   CDP-1,2-diisohexadecanoylglycerol (14-methyl-pentadecanoyl, iso-C16) + Glycerol 3-phosphate -> CMP + proton + Phosphatidylglycerophosphate (14-methylpentadecanoyl, iso-C16)  (cytosol)
   Genes: g.649.peg.1745

107. isohexadecanoyl-CDPdiacylglycerol-serine O-phosphatidyltransferase, EC 2.7.8.8
   CDP-1,2-diisohexadecanoylglycerol (14-methyl-pentadecanoyl, iso-C16) + L-serine -> CMP + proton + Phosphatidylserine (14-methyl-pentadecanoyl, iso-C16)  (cytosol)
   Genes: g.649.peg.2110

108. isohexadecanoyl-phosphatidylserine decarboxylase, EC 4.1.1.65
   proton + Phosphatidylserine (14-methyl-pentadecanoyl, iso-C16) -> Carbon dioxide + Phosphatidylethanolamine (14-methyl-pentadecanoyl, iso-C16)  (cytosol)
   Genes: g.649.peg.2290

109. isoheptadecanoyl-glycerol-3-phosphate O-acyltransferase, EC 2.3.1.15
   Glycerol 3-phosphate + fa11coa, Iso-C17:0 CoA Isoheptadecanoyl-CoA -> 1-isoheptadecanoyl-sn-glycerol 3-phosphate (15-methyl-hexadecanoyl, iso-C17) + Coenzyme A  (cytosol)
   Genes: g.649.peg.1999 and g.649.peg.4

110. isoheptadecanoyl-1-acylglycerol-3-phosphate O-acyltransferase, EC 2.3.1.51
   1-isoheptadecanoyl-sn-glycerol 3-phosphate (15-methyl-hexadecanoyl, iso-C17) + fa11coa, Iso-C17:0 CoA Isoheptadecanoyl-CoA -> Coenzyme A + 1,2-diisoheptadecanoyl-sn-glycerol 3-phosphate (15-methyl-hexadecanoyl, iso-C17)  (cytosol)
   Genes: g.649.peg.62

111. isoheptadecanoyl-phosphatidate cytidylyltransferase, EC 2.7.7.41
   CTP + proton + 1,2-diisoheptadecanoyl-sn-glycerol 3-phosphate (15-methyl-hexadecanoyl, iso-C17) -> CDP-1,2-diisoheptadecanoylglycerol (15-methyl-hexadecanoyl, iso-C17) + Diphosphate  (cytosol)
   Genes: g.649.peg.828

112. isoheptadecanoyl-CDPdiacylglycerolsn-glycerol-3-phosphate 3-phosphatidyltransferase, EC 2.7.8.5
   CDP-1,2-diisoheptadecanoylglycerol (15-methyl-hexadecanoyl, iso-C17) + Glycerol 3-phosphate -> CMP + proton + Phosphatidylglycerophosphate (15-methyl-hexadecanoyl, iso-C17)  (cytosol)
   Genes: g.649.peg.1745

113. isoheptadecanoyl-Phosphatidylglycerophosphate phosphohydrolase, EC 3.1.3.27
   Water + Phosphatidylglycerophosphate (15-methyl-hexadecanoyl, iso-C17) -> Phosphatidylglycerol (15-methyl-hexadecanoyl, iso-C17) + hydrogenphosphate  (cytosol)

114. isoheptadecanoyl-CDPdiacylglycerol-serine O-phosphatidyltransferase, EC 2.7.8.8
   CDP-1,2-diisoheptadecanoylglycerol (15-methyl-hexadecanoyl, iso-C17) + L-serine -> CMP + proton + Phosphatidylserine (15-methyl-hexadecanoyl, iso-C17)  (cytosol)
   Genes: g.649.peg.2110

115. isoheptadecanoyl-phosphatidylserine decarboxylase, EC 4.1.1.65
   proton + Phosphatidylserine (15-methyl-hexadecanoyl, iso-C17) -> Carbon dioxide + Phosphatidylethanolamine (15-methyl-hexadecanoyl, iso-C17)  (cytosol)
   Genes: g.649.peg.2290

116. isoheptadecanoyl-phosphatidic acid phosphatase, EC 3.1.3.4
   Water + 1,2-diisoheptadecanoyl-sn-glycerol 3-phosphate (15-methyl-hexadecanoyl, iso-C17) -> 1,2-Diisoheptadecanoyl-sn-glycerol + hydrogenphosphate  (cytosol)

117. glycerol-3-phosphate cytidylyltransferase, EC 2.7.7.39
   CTP + Glycerol 3-phosphate + proton -> CDPglycerol + Diphosphate  (cytosol)
   Genes: g.649.peg.3965

118. Glycerol-3-Phosphate Dehydrogenase (NAD), EC 1.1.1.94
   Glycerol 3-phosphate + Nicotinamide adenine dinucleotide <-> Dihydroxyacetone phosphate + proton + Nicotinamide adenine dinucleotide - reduced  (cytosol)
   Genes: g.649.peg.1264 or g.649.peg.1264

119. Alkaline Phosphatase, EC 3.1.3.1
   Dihydroxyacetone phosphate + Water -> glycerone + hydrogenphosphate  (cytosol)
   Genes: g.649.peg.1892

120. glycerol-3-phosphate dehydrogenase (NADP), EC 1.1.1.94
   Glycerol 3-phosphate + Nicotinamide adenine dinucleotide phosphate -> Dihydroxyacetone phosphate + proton + Nicotinamide adenine dinucleotide phosphate - reduced  (cytosol)
   Genes: g.649.peg.1264 or g.649.peg.1264

121. glycerol-3-phosphate dehydrogenase (ubiquinone-8), EC 1.1.99.5
   Glycerol 3-phosphate + Ubiquinone-8 -> Dihydroxyacetone phosphate + Ubiquinol-8  (cytosol)
   Genes: g.649.peg.4453

122. glycerol-3-phosphate dehydrogenase (menaquinone-8), EC 1.1.99.5
   Glycerol 3-phosphate + Menaquinone 8 -> Dihydroxyacetone phosphate + Menaquinol 8  (cytosol)
   Genes: g.649.peg.4453

123. glycerol-3-phosphate dehydrogenase (demethylmenaquinone-8), EC 1.1.99.5
   2-Demethylmenaquinone 8 + Glycerol 3-phosphate -> 2-Demethylmenaquinol 8 + Dihydroxyacetone phosphate  (cytosol)
   Genes: g.649.peg.4453

124. glycerol 3 phosphate dehydrogenase FAD irreversible
   Flavin adenine dinucleotide oxidized + Glycerol 3-phosphate -> Dihydroxyacetone phosphate + Flavin adenine dinucleotide reduced  (cytosol)
   Genes: g.649.peg.4453

125. Phosphatidylserine syntase (n-C18:0), EC 2.7.8.8
   CDP-1,2-dioctadecanoylglycerol + L-serine -> CMP + proton + phosphatidylserine (dioctadecanoyl, n-C18:0)  (cytosol)
   Genes: g.649.peg.2110

126. Phosphatidylserine decarboxylase (n-C18:0), EC 4.1.1.65
   proton + phosphatidylserine (dioctadecanoyl, n-C18:0) -> Carbon dioxide + phosphatidylethanolamine (dioctadecanoyl, n-C18:0)  (cytosol)
   Genes: g.649.peg.2290

127. anteisopentadecanoyl-UDP-glucosyltransferase (monoglucosyl)
   1,2-Dianteisopentadecanoyl-sn-glycerol + UDPglucose <-> proton + Monoglucosyl-1,2 dianteisopentadecanoylglycerol + UDP  (cytosol)
   Genes: g.649.peg.2178

128. anteisopentadecanoyl-UDP-glucosyltransferase (diglucosyl)
   Monoglucosyl-1,2 dianteisopentadecanoylglycerol + UDPglucose <-> Diglucosyl-1,2 dianteisopentadecanoylglycerol + proton + UDP  (cytosol)
   Genes: g.649.peg.2178

129. apolipoprotein N acyl transferase, EC 2.3.1.-
   Acetyl-CoA + Water + 2,3,4,5-Tetrahydrodipicolinate <-> N Acetyl L 2 amino 6 oxopimelate + Coenzyme A  (cytosol)
   Genes: g.649.peg.149

130. 6-carboxyhexanoate-CoA ligase, EC 6.2.1.14
   ATP + Coenzyme A + Pimelate -> AMP + Pimeloyl-CoA + Diphosphate  (cytosol)
   Genes: g.649.peg.4250

131. Glycerophosphodiester Phosphodiesterase (Glycerophosphocholine), EC 3.1.4.2, 3.1.4.46
   sn-Glycero-3-phosphocholine + Water -> Choline + Glycerol 3-phosphate + proton  (cytosol)
   Genes: (g.649.peg.1652 or g.649.peg.343 or g.649.peg.20) or (g.649.peg.3337 or g.649.peg.3147)

132. Lysophospholipase L1 (2-acylglycerophosphoethanolamine, n-C12:0), EC 3.1.1.5
   1-Acyl-sn-glycero-3-phosphoethanolamine (n-C12:0) + Water -> laurate + sn-Glycero-3-phosphoethanolamine + proton  (cytosol)
   Genes: g.649.peg.2466

133. Glycerophosphodiester phosphodiesterase (Glycerophosphoethanolamine), EC 3.1.4.46
   sn-Glycero-3-phosphoethanolamine + Water -> Ethanolamine + Glycerol 3-phosphate + proton  (cytosol)
   Genes: (g.649.peg.20 or g.649.peg.1652 or g.649.peg.343) or (g.649.peg.3147 or g.649.peg.3337)

134. Lysophospholipase L1 (2-acylglycerophosphoethanolamine, n-C14:0), EC 3.1.1.5
   1-Acyl-sn-glycero-3-phosphoethanolamine (n-C14:0) + Water -> sn-Glycero-3-phosphoethanolamine + proton + tetradecanoate (n-C14:0)  (cytosol)
   Genes: g.649.peg.2466

135. Lysophospholipase L1 (2-acylglycerophosphoethanolamine, n-C14:1), EC 3.1.1.5
   1-Acyl-sn-glycero-3-phosphoethanolamine (n-C14:1) + Water -> sn-Glycero-3-phosphoethanolamine + proton + tetradecenoate (n-C14:1)  (cytosol)
   Genes: g.649.peg.2466

136. Lysophospholipase L1 (2-acylglycerophosphoethanolamine, n-C16:0), EC 3.1.1.5
   1-Acyl-sn-glycero-3-phosphoethanolamine (n-C16:0) + Water -> sn-Glycero-3-phosphoethanolamine + proton + Hexadecanoate (n-C16:0)  (cytosol)
   Genes: g.649.peg.2466

137. Lysophospholipase L1 (2-acylglycerophosphoethanolamine, n-C16:1), EC 3.1.1.5
   1-Acyl-sn-glycero-3-phosphoethanolamine (n-C16:1) + Water -> sn-Glycero-3-phosphoethanolamine + proton + Hexadecenoate (n-C16:1)  (cytosol)
   Genes: g.649.peg.2466

138. Lysophospholipase L1 (2-acylglycerophosphoethanolamine, n-C18:0), EC 3.1.1.5
   1-Acyl-sn-glycero-3-phosphoethanolamine (n-C18:0) + Water -> sn-Glycero-3-phosphoethanolamine + proton + octadecanoate (n-C18:0)  (cytosol)
   Genes: g.649.peg.2466

139. Lysophospholipase L1 (2-acylglycerophosphoethanolamine, n-C18:1), EC 3.1.1.5
   1-Acyl-sn-glycero-3-phosphoethanolamine (n-C18:1) + Water -> sn-Glycero-3-phosphoethanolamine + proton + octadecenoate (n-C18:1)  (cytosol)
   Genes: g.649.peg.2466

140. Lysophospholipase L1 (2-acylglycerophosphoglycerol, n-C12:0), EC 3.1.1.5
   1-Acyl-sn-glycero-3-phosphoglycerol (n-C12:0) + Water -> laurate + Glycerophosphoglycerol + proton  (cytosol)
   Genes: g.649.peg.2466

141. Glycerophosphodiester phosphodiesterase (Glycerophosphoglycerol), EC 3.1.4.46
   Glycerophosphoglycerol + Water -> Glycerol 3-phosphate + Glycerol + proton  (cytosol)
   Genes: (g.649.peg.20 or g.649.peg.1652 or g.649.peg.343) or (g.649.peg.3147 or g.649.peg.3337)

142. Lysophospholipase L1 (2-acylglycerophosphoglycerol, n-C14:0), EC 3.1.1.5
   1-Acyl-sn-glycero-3-phosphoglycerol (n-C14:0) + Water -> Glycerophosphoglycerol + proton + tetradecanoate (n-C14:0)  (cytosol)
   Genes: g.649.peg.2466

143. Lysophospholipase L1 (2-acylglycerophosphoglycerol, n-C14:1), EC 3.1.1.5
   1-Acyl-sn-glycero-3-phosphoglycerol (n-C14:1) + Water -> Glycerophosphoglycerol + proton + tetradecenoate (n-C14:1)  (cytosol)
   Genes: g.649.peg.2466

144. Lysophospholipase L1 (2-acylglycerophosphoglycerol, n-C16:0), EC 3.1.1.5
   1-Acyl-sn-glycero-3-phosphoglycerol (n-C16:0) + Water -> Glycerophosphoglycerol + proton + Hexadecanoate (n-C16:0)  (cytosol)
   Genes: g.649.peg.2466

145. Lysophospholipase L1 (2-acylglycerophosphoglycerol, n-C16:1), EC 3.1.1.5
   1-Acyl-sn-glycero-3-phosphoglycerol (n-C16:1) + Water -> Glycerophosphoglycerol + proton + Hexadecenoate (n-C16:1)  (cytosol)
   Genes: g.649.peg.2466

146. Lysophospholipase L1 (2-acylglycerophosphoglycerol, n-C18:0), EC 3.1.1.5
   1-Acyl-sn-glycero-3-phosphoglycerol (n-C18:0) + Water -> Glycerophosphoglycerol + proton + octadecanoate (n-C18:0)  (cytosol)
   Genes: g.649.peg.2466

147. Lysophospholipase L1 (2-acylglycerophosphoglycerol, n-C18:1), EC 3.1.1.5
   1-Acyl-sn-glycero-3-phosphoglycerol (n-C18:1) + Water -> Glycerophosphoglycerol + proton + octadecenoate (n-C18:1)  (cytosol)
   Genes: g.649.peg.2466

148. Lysophospholipase L2 (2-acylglycerophosphotidate, n-C12:0), EC 3.1.1.5
   2-dodecanoyl-sn-glycerol 3-phosphate + Water -> laurate + Glycerol 3-phosphate + 2 proton  (cytosol)
   Genes: g.649.peg.2466

149. Lysophospholipase L2 (2-acylglycerophosphotidate, n-C14:0), EC 3.1.1.5
   2-tetradecanoyl-sn-glycerol 3-phosphate + Water -> Glycerol 3-phosphate + 2 proton + tetradecanoate (n-C14:0)  (cytosol)
   Genes: g.649.peg.2466

150. Lysophospholipase L2 (2-acylglycerophosphotidate, n-C14:1), EC 3.1.1.5
   2-tetradec-7-enoyl-sn-glycerol 3-phosphate + Water -> Glycerol 3-phosphate + 2 proton + tetradecenoate (n-C14:1)  (cytosol)
   Genes: g.649.peg.2466

151. Lysophospholipase L2 (2-acylglycerophosphotidate, n-C16:0), EC 3.1.1.5
   2-hexadecanoyl-sn-glycerol 3-phosphate + Water -> Glycerol 3-phosphate + 2 proton + Hexadecanoate (n-C16:0)  (cytosol)
   Genes: g.649.peg.2466

152. Lysophospholipase L2 (2-acylglycerophosphotidate, n-C16:1), EC 3.1.1.5
   2-hexadec-9-enoyl-sn-glycerol 3-phosphate + Water -> Glycerol 3-phosphate + 2 proton + Hexadecenoate (n-C16:1)  (cytosol)
   Genes: g.649.peg.2466

153. Lysophospholipase L2 (2-acylglycerophosphotidate, n-C18:0), EC 3.1.1.5
   2-octadecanoyl-sn-glycerol 3-phosphate + Water -> Glycerol 3-phosphate + 2 proton + octadecanoate (n-C18:0)  (cytosol)
   Genes: g.649.peg.2466

154. Lysophospholipase L2 (2-acylglycerophosphotidate, n-C18:1), EC 3.1.1.5
   2-octadec-11-enoyl-sn-glycerol 3-phosphate + Water -> Glycerol 3-phosphate + 2 proton + octadecenoate (n-C18:1)  (cytosol)
   Genes: g.649.peg.2466

155. Lysophospholipase L2 (2-acylglycerophosphoethanolamine, n-C12:0), EC 3.1.1.5
   2-Acyl-sn-glycero-3-phosphoethanolamine (n-C12:0) + Water -> laurate + sn-Glycero-3-phosphoethanolamine + proton  (cytosol)
   Genes: g.649.peg.2466

156. Lysophospholipase L2 (2-acylglycerophosphoethanolamine, n-C14:0), EC 3.1.1.5
   2-Acyl-sn-glycero-3-phosphoethanolamine (n-C14:0) + Water -> sn-Glycero-3-phosphoethanolamine + proton + tetradecanoate (n-C14:0)  (cytosol)
   Genes: g.649.peg.2466

157. Lysophospholipase L2 (2-acylglycerophosphoethanolamine, n-C14:1), EC 3.1.1.5
   2-Acyl-sn-glycero-3-phosphoethanolamine (n-C14:1) + Water -> sn-Glycero-3-phosphoethanolamine + proton + tetradecenoate (n-C14:1)  (cytosol)
   Genes: g.649.peg.2466

158. Lysophospholipase L2 (2-acylglycerophosphoethanolamine, n-C16:0), EC 3.1.1.5
   2-Acyl-sn-glycero-3-phosphoethanolamine (n-C16:0) + Water -> sn-Glycero-3-phosphoethanolamine + proton + Hexadecanoate (n-C16:0)  (cytosol)
   Genes: g.649.peg.2466

159. Lysophospholipase L2 (2-acylglycerophosphoethanolamine, n-C16:1), EC 3.1.1.5
   2-Acyl-sn-glycero-3-phosphoethanolamine (n-C16:1) + Water -> sn-Glycero-3-phosphoethanolamine + proton + Hexadecenoate (n-C16:1)  (cytosol)
   Genes: g.649.peg.2466

160. Lysophospholipase L2 (2-acylglycerophosphoethanolamine, n-C18:0), EC 3.1.1.5
   2-Acyl-sn-glycero-3-phosphoethanolamine (n-C18:0) + Water -> sn-Glycero-3-phosphoethanolamine + proton + octadecanoate (n-C18:0)  (cytosol)
   Genes: g.649.peg.2466

161. Lysophospholipase L2 (2-acylglycerophosphoethanolamine, n-C18:1), EC 3.1.1.5
   2-Acyl-sn-glycero-3-phosphoethanolamine (n-C18:1) + Water -> sn-Glycero-3-phosphoethanolamine + proton + octadecenoate (n-C18:1)  (cytosol)
   Genes: g.649.peg.2466

162. Lysophospholipase L2 (2-acylglycerophosphoglycerol, n-C12:0), EC 3.1.1.5
   2-Acyl-sn-glycero-3-phosphoglycerol (n-C12:0) + Water -> laurate + Glycerophosphoglycerol + proton  (cytosol)
   Genes: g.649.peg.2466

163. Lysophospholipase L2 (2-acylglycerophosphoglycerol, n-C14:0), EC 3.1.1.5
   2-Acyl-sn-glycero-3-phosphoglycerol (n-C14:0) + Water -> Glycerophosphoglycerol + proton + tetradecanoate (n-C14:0)  (cytosol)
   Genes: g.649.peg.2466

164. Lysophospholipase L2 (2-acylglycerophosphoglycerol, n-C14:1), EC 3.1.1.5
   2-Acyl-sn-glycero-3-phosphoglycerol (n-C14:1) + Water -> Glycerophosphoglycerol + proton + tetradecenoate (n-C14:1)  (cytosol)
   Genes: g.649.peg.2466

165. Lysophospholipase L2 (2-acylglycerophosphoglycerol, n-C16:0), EC 3.1.1.5
   2-Acyl-sn-glycero-3-phosphoglycerol (n-C16:0) + Water -> Glycerophosphoglycerol + proton + Hexadecanoate (n-C16:0)  (cytosol)
   Genes: g.649.peg.2466

166. Lysophospholipase L2 (2-acylglycerophosphoglycerol, n-C16:1), EC 3.1.1.5
   2-Acyl-sn-glycero-3-phosphoglycerol (n-C16:1) + Water -> Glycerophosphoglycerol + proton + Hexadecenoate (n-C16:1)  (cytosol)
   Genes: g.649.peg.2466

167. Lysophospholipase L2 (2-acylglycerophosphoglycerol, n-C18:0), EC 3.1.1.5
   2-Acyl-sn-glycero-3-phosphoglycerol (n-C18:0) + Water -> Glycerophosphoglycerol + proton + octadecanoate (n-C18:0)  (cytosol)
   Genes: g.649.peg.2466

168. Lysophospholipase L2 (2-acylglycerophosphoglycerol, n-C18:1), EC 3.1.1.5
   2-Acyl-sn-glycero-3-phosphoglycerol (n-C18:1) + Water -> Glycerophosphoglycerol + proton + octadecenoate (n-C18:1)  (cytosol)
   Genes: g.649.peg.2466

169. Phosphoethanolamine Cytidyltransferase, EC 2.7.7.14
   CTP + O-phosphonatoethanaminium(1-) + proton -> CDP-ethanolamine(1-) + Diphosphate  (cytosol)
   Genes: g.649.peg.2398